A KEGG organism pathway
Organism: Bacillus sp. KH172YL63 (Prokaryotes > Bacteria > Bacilli > Bacillus)
Derived from the reference map by orthology, which does not show that the pathway is active here.
Only part of this genome's gene assignments is listed here.

Genes:
- ddlB (KH172YL63_02180): D-alanine-D-alanine ligase [K01921; EC 6.3.2.4]

Name of this pathway: Vancomycin resistance - Bacillus sp. KH172YL63
KEGG pathway back01502
Class: Human Diseases > Drug resistance: antimicrobial
